Cell cycle - Caulobacter - Erythrobacter sp. KY5
KEGG pathway erk04112
Organism: Erythrobacter sp. KY5 (Prokaryotes > Bacteria > Alphaproteobacteria > Erythrobacter)
The steps and any description are KEGG's general ones. This genome's genes are matched to them by orthology.
Only part of this genome's gene assignments is listed here.
Class: Cellular Processes > Cell growth and death

Cell cycle progression of Caulobacter crescentus is implemented by an elaborate transcriptional regulatory network. During the life cycle, Caulobacter divides asymmetrically producing two distinct cell types with specialized development programs. The sessile stalked cell immediately initiates a new round of division cycle, whereas the motile swarmer cell remains in the G1 phase for a defined interval before differentiating into the stalked cell and entering into the S phase. The division process is centered around three master regulator proteins, DnaA, GcrA, and CtrA. DnaA and GcrA together drive the synthesis of proteins needed to complete DNA replication. CtrA controls the transcription of a diverse group of genes, which are required for essential morphological, metabolic, and cell cycle events.

[Interactions and regulation (reference wiring, genes placed by orthology)]
- CD351_00005 [dnaA] induces expression of CD351_00380 [dnaB].
- CD351_07745 [lon] inhibits CD351_06725 [ccrM].
- clpP inhibits CD351_01045 [ctrA].
- clpP inhibits CD351_11585 [cpdR].
- CD351_01045 [ctrA] induces expression of CD351_01195 [divK], ftsA, murG, CD351_06725 [ccrM], CD351_08830 [flp]/CD351_08835 [flp]/CD351_11105 [flp] and CD351_03740 [dgcB].
- CD351_01195 [divK] inhibits CD351_11630 [cckA].
- CD351_11630 [cckA] activates CD351_05515 [chpT] by phosphorylation.
- CD351_05515 [chpT] activates CD351_01045 [ctrA] by phosphorylation.
- CD351_05515 [chpT] inhibits CD351_11585 [cpdR] by phosphorylation.

[Genes]
- CD351_07745: endopeptidase La [K01338; EC 3.4.21.53]
- clpP (CD351_05435): ATP-dependent Clp protease proteolytic subunit [K01358; EC 3.4.21.92]
- CD351_00005: chromosomal replication initiation protein DnaA [K02313]
- CD351_00380: replicative DNA helicase [K02314; EC 5.6.2.3]
- murG (CD351_06125): undecaprenyldiphospho-muramoylpentapeptide beta-N-acetylglucosaminyltransferase [K02563; EC 2.4.1.227]
- CD351_08830: Flp family type IVb pilin [K02651]
- CD351_08835: Flp family type IVb pilin [K02651]
- CD351_11105: Flp family type IVb pilin [K02651]
- ftsA (CD351_06150): cell division protein FtsA [K03590]
- CD351_01195: two-component system response regulator [K11443]
- rseP (CD351_07895): regulator of sigma E protease [K11749; EC 3.4.24.-]
- CD351_06725: modification methylase [K13581; EC 2.1.1.72]
- CD351_01045: DNA-binding response regulator [K13584]
- CD351_11630: hybrid sensor histidine kinase/response regulator [K13587; EC 2.7.13.3]
- CD351_05515: histidine phosphotransferase [K13588]
- CD351_11585: response regulator [K13589]
- CD351_03740: GGDEF domain-containing protein [K13590; EC 2.7.7.65]
